A KEGG organism pathway
Organism: Chlamydia trachomatis D/UW-3/CX (Prokaryotes > Bacteria > Chlamydiota > Chlamydia)
Derived from the reference map by orthology, which does not show that the pathway is active here.

[Reaction sequence 1]
1) Pyruvate + Thiamin diphosphate => 2-(alpha-Hydroxyethyl)thiamine diphosphate. Pyruvate + Thiamin diphosphate <=> 2-(alpha-Hydroxyethyl)thiamine diphosphate + CO2 (R00014, EC 1.2.4.1). Catalysed by pyruvate dehydrogenase E1 component subunit alpha: pdhA (CT_245); pyruvate dehydrogenase E1 component subunit beta: pdhB (CT_246).
2) 2-(alpha-Hydroxyethyl)thiamine diphosphate + Enzyme N6-(lipoyl)lysine <=> [Dihydrolipoyllysine-residue acetyltransferase] S-acetyldihydrolipoyllysine + Thiamin diphosphate (R03270, EC 1.2.4.1). Catalysed by pyruvate dehydrogenase E1 component subunit alpha: pdhA; pyruvate dehydrogenase E1 component subunit beta: pdhB.
3) [Dihydrolipoyllysine-residue acetyltransferase] S-acetyldihydrolipoyllysine => Acetyl-CoA + Enzyme N6-(dihydrolipoyl)lysine. Acetyl-CoA + Enzyme N6-(dihydrolipoyl)lysine <=> CoA + [Dihydrolipoyllysine-residue acetyltransferase] S-acetyldihydrolipoyllysine (R02569, EC 2.3.1.12). Catalysed by pyruvate dehydrogenase E2 component (dihydrolipoyllysine-residue acetyltransferase): pdhC (CT_247).
Alternative to steps 1-3: Pyruvate => Acetyl-CoA. Pyruvate + CoA + NAD+ <=> Acetyl-CoA + CO2 + NADH + H+ (R00209, EC 1.2.1.104). Catalysed by pyruvate dehydrogenase E1 component subunit alpha: pdhA; pyruvate dehydrogenase E1 component subunit beta: pdhB; dihydrolipoyl dehydrogenase: lpdA (CT_557); pyruvate dehydrogenase E2 component (dihydrolipoyllysine-residue acetyltransferase): pdhC.
4) Enzyme N6-(dihydrolipoyl)lysine <=> Enzyme N6-(lipoyl)lysine. Enzyme N6-(dihydrolipoyl)lysine + NAD+ <=> Enzyme N6-(lipoyl)lysine + NADH + H+ (R07618, EC 1.8.1.4). Catalysed by dihydrolipoyl dehydrogenase: lpdA.

[Reaction sequence 2 (genes listed for only part of it)]
1) Octanoyl-[acp] => [Lipoyl-carrier protein E2]-N6-octanoyl-L-lysine. Reaction R12427. No gene is listed for this step.
2) [Lipoyl-carrier protein E2]-N6-octanoyl-L-lysine => Enzyme N6-(dihydrolipoyl)lysine. [Lipoyl-carrier protein E2]-N6-octanoyl-L-lysine + [Fe-S] cluster scaffold protein carrying a [4Fe-4S]2+ cluster + 2 S-Adenosyl-L-methionine + 2 Reduced [2Fe-2S] ferredoxin + 8 H+ <=> Enzyme N6-(dihydrolipoyl)lysine + [Fe-S] cluster scaffold protein + 2 Hydrogen sulfide + 4 Fe2+ + 2 L-Methionine + 2 5'-Deoxyadenosine + 2 Oxidized [2Fe-2S] ferredoxin (R12423, EC 2.8.1.8). Catalysed by lipoyl synthase: lipA (CT_558).
3) From the substrate of step 1: Octanoyl-[acp] => [Glycine cleavage system H]-N6-octanoyl-L-lysine. Reaction R12428. No gene is listed for this step.
4) [Glycine cleavage system H]-N6-octanoyl-L-lysine => Dihydrolipoylprotein. [Glycine cleavage system H]-N6-octanoyl-L-lysine + [Fe-S] cluster scaffold protein carrying a [4Fe-4S]2+ cluster + 2 S-Adenosyl-L-methionine + 2 Reduced [2Fe-2S] ferredoxin + 8 H+ <=> Dihydrolipoylprotein + [Fe-S] cluster scaffold protein + 2 Hydrogen sulfide + 4 Fe2+ + 2 L-Methionine + 2 5'-Deoxyadenosine + 2 Oxidized [2Fe-2S] ferredoxin (R12424, EC 2.8.1.8). Catalysed by lipoyl synthase: lipA.

[Further reactions]
Dihydrolipoylprotein <=> Lipoylprotein. Dihydrolipoylprotein + NAD+ <=> Lipoylprotein + NADH + H+ (R03815, EC 1.8.1.4). Catalysed by dihydrolipoyl dehydrogenase: lpdA.
2-Oxoglutarate + Thiamin diphosphate => 3-Carboxy-1-hydroxypropyl-ThPP. 2-Oxoglutarate + Thiamin diphosphate <=> 3-Carboxy-1-hydroxypropyl-ThPP + CO2 (R00621, EC 1.2.4.2). Catalysed by 2-oxoglutarate dehydrogenase E1 component: sucA (CT_054).
3-Carboxy-1-hydroxypropyl-ThPP + Enzyme N6-(lipoyl)lysine <=> [Dihydrolipoyllysine-residue succinyltransferase] S-succinyldihydrolipoyllysine + Thiamin diphosphate (R03316, EC 1.2.4.2). Catalysed by 2-oxoglutarate dehydrogenase E1 component: sucA.
Links Thiamin diphosphate + 3-Methyl-2-oxobutanoic acid and 2-Methyl-1-hydroxypropyl-ThPP. 3-Methyl-2-oxobutanoic acid + Thiamin diphosphate <=> 2-Methyl-1-hydroxypropyl-ThPP + CO2 (R07599, EC 1.2.4.4). Catalysed by 2-oxoisovalerate dehydrogenase E1 component: pdhA_B (CT_340).
Links 2-Methyl-1-hydroxypropyl-ThPP + Enzyme N6-(lipoyl)lysine and Thiamin diphosphate + [Dihydrolipoyllysine-residue (2-methylpropanoyl)transferase] S-(2-methylpropanoyl)dihydrolipoyllysine. 2-Methyl-1-hydroxypropyl-ThPP + Enzyme N6-(lipoyl)lysine <=> [Dihydrolipoyllysine-residue (2-methylpropanoyl)transferase] S-(2-methylpropanoyl)dihydrolipoyllysine + Thiamin diphosphate (R07600, EC 1.2.4.4). Catalysed by 2-oxoisovalerate dehydrogenase E1 component: pdhA_B.
Links Thiamin diphosphate + 4-Methyl-2-oxopentanoate and 3-Methyl-1-hydroxybutyl-ThPP. 4-Methyl-2-oxopentanoate + Thiamin diphosphate <=> 3-Methyl-1-hydroxybutyl-ThPP + CO2 (R07601, EC 1.2.4.4). Catalysed by 2-oxoisovalerate dehydrogenase E1 component: pdhA_B.
Links 3-Methyl-1-hydroxybutyl-ThPP + Enzyme N6-(lipoyl)lysine and Thiamin diphosphate + [Dihydrolipoyllysine-residue (2-methylpropanoyl)transferase] S-(3-methylbutanoyl)dihydrolipoyllysine. 3-Methyl-1-hydroxybutyl-ThPP + Enzyme N6-(lipoyl)lysine <=> [Dihydrolipoyllysine-residue (2-methylpropanoyl)transferase] S-(3-methylbutanoyl)dihydrolipoyllysine + Thiamin diphosphate (R07602, EC 1.2.4.4). Catalysed by 2-oxoisovalerate dehydrogenase E1 component: pdhA_B.
Links Thiamin diphosphate + (S)-3-Methyl-2-oxopentanoic acid and 2-Methyl-1-hydroxybutyl-ThPP. (S)-3-Methyl-2-oxopentanoic acid + Thiamin diphosphate <=> 2-Methyl-1-hydroxybutyl-ThPP + CO2 (R07603, EC 1.2.4.4). Catalysed by 2-oxoisovalerate dehydrogenase E1 component: pdhA_B.
Links 2-Methyl-1-hydroxybutyl-ThPP + Enzyme N6-(lipoyl)lysine and Thiamin diphosphate + [Dihydrolipoyllysine-residue (2-methylpropanoyl)transferase] S-(2-methylbutanoyl)dihydrolipoyllysine. 2-Methyl-1-hydroxybutyl-ThPP + Enzyme N6-(lipoyl)lysine <=> [Dihydrolipoyllysine-residue (2-methylpropanoyl)transferase] S-(2-methylbutanoyl)dihydrolipoyllysine + Thiamin diphosphate (R07604, EC 1.2.4.4). Catalysed by 2-oxoisovalerate dehydrogenase E1 component: pdhA_B.
[Dihydrolipoyllysine-residue succinyltransferase] S-glutaryldihydrolipoyllysine => Enzyme N6-(dihydrolipoyl)lysine + Glutaryl-CoA. Glutaryl-CoA + Enzyme N6-(dihydrolipoyl)lysine <=> CoA + [Dihydrolipoyllysine-residue succinyltransferase] S-glutaryldihydrolipoyllysine (R02571, EC 2.3.1.61). Catalysed by 2-oxoglutarate dehydrogenase E2 component (dihydrolipoamide succinyltransferase): sucB_1 (CT_055), sucB_2 (CT_400).
[Dihydrolipoyllysine-residue succinyltransferase] S-succinyldihydrolipoyllysine => Succinyl-CoA + Enzyme N6-(dihydrolipoyl)lysine. Succinyl-CoA + Enzyme N6-(dihydrolipoyl)lysine <=> CoA + [Dihydrolipoyllysine-residue succinyltransferase] S-succinyldihydrolipoyllysine (R02570, EC 2.3.1.61). Catalysed by 2-oxoglutarate dehydrogenase E2 component (dihydrolipoamide succinyltransferase): sucB_1, sucB_2.
(R)-Lipoate => Lipoyl-AMP. ATP + (R)-Lipoate <=> Diphosphate + Lipoyl-AMP (R07770, EC 6.3.1.20). Catalysed by lipoate---protein ligase: lplA_1 (CT_285), lplA_2 (CT_499).
Octanoic acid => [Lipoyl-carrier protein E2]-N6-octanoyl-L-lysine. ATP + Octanoic acid + Lipoyl-carrier protein E2 <=> [Lipoyl-carrier protein E2]-N6-octanoyl-L-lysine + AMP + Diphosphate (R12429, EC 6.3.1.20). Catalysed by lipoate---protein ligase: lplA_1, lplA_2.
(R)-Lipoate => Lipoylprotein. ATP + (R)-Lipoate + Glycine cleavage system H <=> Lipoylprotein + AMP + Diphosphate (R12433, EC 6.3.1.20). Catalysed by lipoate---protein ligase: lplA_1, lplA_2.
Dihydrolipoate => Dihydrolipoyl-AMP. ATP + Dihydrolipoate <=> Dihydrolipoyl-AMP + Diphosphate (R12434). Catalysed by lipoate---protein ligase: lplA_1, lplA_2.
(R)-Lipoate => Enzyme N6-(lipoyl)lysine. ATP + (R)-Lipoate + Lipoyl-carrier protein E2 <=> Enzyme N6-(lipoyl)lysine + AMP + Diphosphate (R12449, EC 6.3.1.20). Catalysed by lipoate---protein ligase: lplA_1, lplA_2.

[Other genes on the map]
gcsH (CT_282): glycine cleavage system protein H [K02437]

This pathway is Lipoic acid metabolism - Chlamydia trachomatis D/UW-3/CX.
KEGG pathway ctr00785
Class: Metabolism > Metabolism of cofactors and vitamins

[Modules complete in this genome]
Pyruvate oxidation, pyruvate => acetyl-CoA (M00307)
